One subsystem of 823.3332 (emmamglass/ProbioticsAndWomensHealth), a genome-scale metabolic model of Parabacteroides distasonis: 17 reactions and 22 genes.
The model file names no subsystems; reactions are grouped by the subsystem or pathway that their identifiers have in BiGG, VMH, KEGG or MetaCyc, so a group may be only a fragment of its pathway.
The model names genes by KEGG entries, such as pdi:BDI_1657. These are probably homologs, not this organism's own genes.

- ATP + D-Ribose <-> ADP + H+ + ribose-5-phosphate in the cytosol. Ribokinase (EC 2.7.1.15), encoded by pdi:BDI_1657 or mbj:KQ51_01759 or mcub:MCBB_0481.
- ribose-5-phosphate <-> D-Ribulose5-phosphate in the cytosol. 5-phosphoribose isomerase (EC 5.3.1.6), encoded by pdi:BDI_1669 or parc:CI960_17025.
- NADP + 6-Phospho-D-gluconate <-> NADPH + CO2 + D-Ribulose5-phosphate in the cytosol. Phosphogluconate Dehydrogenase (Decarboxylating) (EC 1.1.1.351, 1.1.1.44), encoded by parc:CI960_07180 or snu:SPNA45_01674.
- D-Ribulose5-phosphate <-> D-Xylulose5-phosphate in the cytosol. Erythrose-4-Phosphate Epimerase (EC 5.1.3.1), encoded by pdi:BDI_1695.
- D-Xylulose5-phosphate + alpha-D-Ribose 5-phosphate <-> Sedoheptulose7-phosphate + Glyceraldehyde3-phosphate in the cytosol. Transketolase (EC 2.2.1.1), encoded by pdi:BDI_1668.
- 2-Keto-3-deoxy-6-phosphogluconate <-> Pyruvate + Glyceraldehyde3-phosphate in the cytosol. 2-Dehydro-3-Deoxy-D-Gluconate-6-Phosphate D-Glyceraldehyde-3-Phosphate-Lyase (EC 4.1.2.-, 4.1.2.14), encoded by parc:CI960_22185.
- D-Xylulose5-phosphate + D-Erythrose4-phosphate <-> Glyceraldehyde3-phosphate + 6-O-phosphonato-beta-D-fructofuranose in the cytosol. D-Fructose 6-phosphate:D-glyceraldehyde-3-phosphate glycolaldehyde transferase (EC 2.2.1.1), encoded by pdi:BDI_1668.
- Glyceraldehyde3-phosphate + Sedoheptulose7-phosphate <-> D-fructose-6-phosphate + D-Erythrose4-phosphate in the cytosol. Transaldolase (EC 2.2.1.2), encoded by pdi:BDI_2999.
- deoxyribose-5-phosphate <-> Acetaldehyde + Glyceraldehyde3-phosphate in the cytosol. 2-Deoxy-D-Ribose-5-Phosphate Acetaldehyde-Lyase (D-Glyceraldehyde-3-Phosphate-Forming) (EC 4.1.2.4), encoded by parc:CI960_21085.
- ATP + ribose-5-phosphate <-> AMP + H+ + PRPP in the cytosol. 5-phosphoribose pyrophosphorylase (EC 2.7.6.1), encoded by pdi:BDI_3777.
- deoxyribose-5-phosphate + ADP + H+ <-> Thyminose + ATP in the cytosol. Deoxyribokinase (EC 2.7.1.15), encoded by pdi:BDI_1657 or mbj:KQ51_01759 or mcub:MCBB_0481.
- Gluconolactone + H2O <-> GLCN + H+ in the cytosol. D-Glucono-1,5-lactone lactonohydrolase (EC 3.1.1.17), encoded by pdi:BDI_2661.
- NADP + beta-D-Glucose 6-phosphate <-> 6-phospho-D-glucono-1-5-lactone + NADPH + H+ in the cytosol. 6-phosphoglucose dehydrogenase (EC 1.1.1.49), encoded by parc:CI960_07185.
- H2O + 6-phospho-D-glucono-1-5-lactone <-> 6-Phospho-D-gluconate + H+ in the cytosol. 6-Phosphogluconolactonase (EC 3.1.1.31), encoded by parc:CI960_07190 or scc:Spico_0154.
- Ribose 1-phosphate <-> alpha-D-Ribose 5-phosphate in the cytosol. Phosphoglucomutase (EC 5.4.2.2, 5.4.2.7), encoded by salx:SALLE_v1c03860 or parc:CI960_16915.
- ATP + Glycerate <-> ADP + H+ + 2-Phospho-D-glycerate in the cytosol. ATP:(R)-glycerate 2-phosphotransferase (EC 2.7.1.-, 2.7.1.165, 2.7.1.31), encoded by caer:CSV91_07250 or parc:CI960_21835.
- ATP + 2-keto-3-deoxygluconate <-> 2-Dehydro-3-deoxy-D-galactonate 6-phosphate + ADP + H+ in the cytosol. ATP:2-dehydro-3-deoxy-D-gluconate 6-phosphotransferase (EC 2.7.1.45), encoded by parc:CI960_22190.

Genes: pdi:BDI_1669, parc:CI960_17025, pdi:BDI_1657, mbj:KQ51_01759, mcub:MCBB_0481, pdi:BDI_2661, parc:CI960_07185, parc:CI960_07190, scc:Spico_0154, parc:CI960_07180, snu:SPNA45_01674, pdi:BDI_1695, parc:CI960_22185, pdi:BDI_1668, pdi:BDI_3777, salx:SALLE_v1c03860, parc:CI960_16915, caer:CSV91_07250, parc:CI960_21835, parc:CI960_22190, pdi:BDI_2999, parc:CI960_21085

Subsystem: Pentose phosphate pathway